Murein Biosynthesis in an organism or community that the file does not name
Subsystem of 118 (SBRG/bigg_models), a genome-scale metabolic model of an organism or community that the file does not name. It holds 15 reactions and 10 genes.

reaction | equation | compartment | EC | gene rule | PMID
MPTG: Murein polymerizing transglycosylase | 2 Undecaprenyl-diphospho-N-acetylmuramoyl-(N-acetylglucosamine)-L-ala-D-glu-meso-2,6-diaminopimeloyl-D-ala-D-ala [cytosol] → two linked disacharide pentapeptide murein units (uncrosslinked, middle of chain) [periplasm] + 2 H+ [cytosol] + 2 Undecaprenyl diphosphate [cytosol] | several | - | (B21_03200 and B21_01073) or (B21_00147 and B21_01073) or (B21_01073 and B21_02373) | -
MCTP1App: Murein crosslinking transpeptidase 1A:(A2pm->D-ala) (periplasm) | two linked disacharide pentapeptide murein units (uncrosslinked, middle of chain) → two disacharide linked murein units, pentapeptide crosslinked tetrapeptide (A2pm->D-ala) (middle of chain) + D-Alanine | periplasm | - | B21_00084 or B21_00593 or B21_00147 or B21_03200 | -
MDDCP1pp: Murein D,D-carboxypeptidase (murein5px4p) (periplasm) | two disacharide linked murein units, pentapeptide crosslinked tetrapeptide (A2pm->D-ala) (middle of chain) + H2O → two disacharide linked murein units, tetrapeptide corsslinked tetrapeptide (A2pm->D-ala) (middle of chain) + D-Alanine | periplasm | 3.4.16.4 | B21_00590 or B21_02998 or B21_00823 or B21_01899 | -
MLDCP1App: Murein L,D-carboxypeptidase (murein5px4p) (periplasm) | two disacharide linked murein units, pentapeptide crosslinked tetrapeptide (A2pm->D-ala) (middle of chain) + H2O → two disacharide linked murein units, tripeptide crosslinked tetrapeptide (A2pm->D-ala) (middle of chain) + D-Alanyl-D-alanine | periplasm | 3.4.17.13 | - | -
MCTP1Bpp: Murein crosslinking transpeptidase 1B:(A2pm->A2pm) (periplasm) | two linked disacharide pentapeptide murein units (uncrosslinked, middle of chain) → D-Alanyl-D-alanine + two disacharide linked murein units, pentapeptide corsslinked tripeptide (A2pm->A2pm) (middle of chain) | periplasm | - | B21_00147 or B21_03200 | -
MLDCP3App: Murein L,D-carboxypeptidase (murein5px3p) (periplasm) | two disacharide linked murein units, pentapeptide corsslinked tripeptide (A2pm->A2pm) (middle of chain) + H2O → D-Alanyl-D-alanine + two disacharide linked murein units, tripeptide crosslinked tripeptide (A2pm->A2pm) (middle of chain) | periplasm | 3.4.17.13 | - | -
MDDCP3pp: Murein D,D-carboxypeptidase (murein5p5p) (periplasm) | two linked disacharide pentapeptide murein units (uncrosslinked, middle of chain) + H2O → D-Alanine + two linked disacharide pentapeptide and tetrapeptide murein units (uncrosslinked, middle of chain) | periplasm | 3.4.16.4 | B21_00590 or B21_02998 or B21_00823 or B21_01899 | -
MDDCP4pp: Murein D,D-carboxypeptidase (murein5p4p) (periplasm) | H2O + two linked disacharide pentapeptide and tetrapeptide murein units (uncrosslinked, middle of chain) → D-Alanine + two linked disacharide tetrapeptide murein units (uncrosslinked, middle of chain) | periplasm | 3.4.16.4 | B21_00590 or B21_02998 or B21_00823 or B21_01899 | -
MLDCP1Bpp: Murein L,D-carboxypeptidase (murein4p4p) (periplasm) | two linked disacharide tetrapeptide murein units (uncrosslinked, middle of chain) + H2O → D-Alanine + two linked disacharide tetrapeptide and tripeptide murein units (uncrosslinked, middle of chain) | periplasm | 3.4.17.13 | - | -
MLDCP2Bpp: Murein L,D-carboxypeptidase (murein4p3p) (periplasm) | H2O + two linked disacharide tetrapeptide and tripeptide murein units (uncrosslinked, middle of chain) → D-Alanine + two linked disacharide tripeptide murein units (uncrosslinked, middle of chain) | periplasm | 3.4.17.13 | - | -
MLDCP2App: Murein L,D-carboxypeptidase (murein5p5p) (periplasm) | H2O + two linked disacharide pentapeptide murein units (uncrosslinked, middle of chain) → D-Alanyl-D-alanine + two linked disacharide pentapeptide and tripeptide murein units (uncrosslinked, middle of chain) | periplasm | 3.4.17.13 | - | -
MDDCP5pp: Murein D,D-carboxypeptidase (murein5p3p) (periplasm) | H2O + two linked disacharide pentapeptide and tripeptide murein units (uncrosslinked, middle of chain) → two linked disacharide tetrapeptide and tripeptide murein units (uncrosslinked, middle of chain) + D-Alanine | periplasm | 3.4.16.4 | B21_00590 or B21_02998 or B21_00823 or B21_01899 | -
MPTG2: Murein polymerizing transglycosylase 2 (three linked units) | Undecaprenyl-diphospho-N-acetylmuramoyl-(N-acetylglucosamine)-L-ala-D-glu-meso-2,6-diaminopimeloyl-D-ala-D-ala [cytosol] + two linked disacharide pentapeptide murein units (uncrosslinked, middle of chain) [periplasm] → three linked disacharide pentapeptide murein units (uncrosslinked, middle of chain) [periplasm] + Undecaprenyl diphosphate [cytosol] + H+ [cytosol] | several | - | (B21_03200 and B21_01073) or (B21_00147 and B21_01073) or (B21_01073 and B21_02373) | -
MCTP2App: Murein crosslinking transpeptidase 1A:(A2pm->D-ala) (periplasm) | three linked disacharide pentapeptide murein units (uncrosslinked, middle of chain) → 2 D-Alanine + three disacharide linked murein units (pentapeptide crosslinked tetrapeptide (A2pm->D-ala) tetrapeptide corsslinked tetrapeptide (A2pm->D-ala)) (middle of chain) | periplasm | - | B21_00084 or B21_00593 or B21_03200 or B21_00147 | -
MDDCP2pp: Murein D,D-carboxypeptidase (murein5px4px4p) (periplasm) | H2O + three disacharide linked murein units (pentapeptide crosslinked tetrapeptide (A2pm->D-ala) tetrapeptide corsslinked tetrapeptide (A2pm->D-ala)) (middle of chain) → three disacharide linked murein units (tetrapeptide crosslinked tetrapeptide (A2pm->D-ala) & tetrapeptide corsslinked tetrapeptide (A2pm->D-ala)) (middle of chain) + D-Alanine | periplasm | 3.4.16.4 | B21_00590 or B21_02998 or B21_00823 or B21_01899 | -

Genes: B21_00084, B21_00593, B21_00147, B21_03200, B21_00590, B21_02998, B21_00823, B21_01899, B21_01073, B21_02373